Alternate Carbon Metabolism in Escherichia coli (genome 562.34018)
Subsystem of BiGGr 562_34018, a genome-scale metabolic model of Escherichia coli (genome 562.34018). It holds 208 reactions and 173 genes.
The model file names no subsystems; reactions are grouped by the subsystem or pathway that their identifiers have in BiGG, VMH, KEGG or MetaCyc, so a group may be only a fragment of its pathway.

1. phosphopentomutase, EC 5.4.2, 5.4.2.2, 5.4.2.7
   alpha-D-ribose 1-phosphate(2-) <-> D-ribofuranose 5-phosphate(2-)  (cytosol)
   Genes: NCNIDKKO_01510

2. ribose 5-phosphate phosphatase
   H2O + D-ribofuranose 5-phosphate(2-) -> phosphate + D-ribofuranose  (cytosol)
   Genes: NCNIDKKO_02466 or NCNIDKKO_04834 or NCNIDKKO_02286 or NCNIDKKO_04429 or NCNIDKKO_00006

3. ribokinase, EC 2.7.1.15
   ATP(4-) + D-ribofuranose -> ADP(3-) + hydron + D-ribofuranose 5-phosphate(2-)  (cytosol)
   Genes: NCNIDKKO_05877

4. Propionate kinase, EC 2.7.2.15
   ADP(3-) + propanoyl phosphate(2-) <-> ATP(4-) + propionate  (cytosol)
   Genes: NCNIDKKO_00706

5. xylulokinase, EC 2.7.1.17
   ATP(4-) + D-xylulose -> ADP(3-) + hydron + D-xylulose 5-phosphate(2-)  (cytosol)
   Genes: NCNIDKKO_01611 or NCNIDKKO_00161 or NCNIDKKO_00160

6. galactokinase, EC 2.7.1.6
   ATP(4-) + alpha-D-galactose <-> ADP(3-) + alpha-D-galactose 1-phosphate(2-) + hydron  (cytosol)
   Genes: NCNIDKKO_02381

7. UDPglucose--hexose-1-phosphate uridylyltransferase, EC 2.7.7.12
   alpha-D-galactose 1-phosphate(2-) + UDP-alpha-D-glucose(2-) <-> D-glucopyranose 1-phosphate(2-) + UDP-alpha-D-galactose(2-)  (cytosol)
   Genes: NCNIDKKO_02382

8. phosphoglucomutase, EC 5.4.2.2, 5.4.2.5, 5.4.2.8
   D-glucopyranose 1-phosphate(2-) <-> D-glucopyranose 6-phosphate(2-)  (cytosol)
   Genes: NCNIDKKO_04834 or NCNIDKKO_02312 or NCNIDKKO_03225

9. alpha,alpha-trehalose-phosphate synthase (UDP-forming), EC 2.4.1.15
   D-glucopyranose 6-phosphate(2-) + UDP-alpha-D-glucose(2-) -> hydron + alpha,alpha-trehalose 6-phosphate(2-) + UDP(3-)  (cytosol)
   Genes: NCNIDKKO_03803

10. lacaldehyde reductase (S-propane-1,2-diol forming), EC 1.1.1.77
   hydron + (S)-lactaldehyde + NADH(2-) <-> (S)-propane-1,2-diol + NAD(1-)  (cytosol)
   Genes: NCNIDKKO_04972

11. aldehyde dehydrogenase (butanal, NAD)
   butanal + H2O + NAD(1-) -> butyrate + 2 hydron + NADH(2-)  (cytosol)

12. Acetyl-CoA:butyrate-CoA transferase, EC 2.8.3.8
   acetyl-CoA(4-) + butyrate -> acetate + butyryl-CoA(4-)  (cytosol)
   Genes: NCNIDKKO_04343 and NCNIDKKO_04342

13. alcohol dehydrogenase (glycerol), EC 1.1.1.21, 1.1.1.72
   D-glyceraldehyde + hydron + NADH(2-) <-> glycerol + NAD(1-)  (cytosol)
   Genes: NCNIDKKO_03350 or NCNIDKKO_03131

14. glycerol kinase, EC 2.7.1.30
   ATP(4-) + glycerol -> ADP(3-) + sn-glycerol 3-phosphate(2-) + hydron  (cytosol)
   Genes: NCNIDKKO_05651

15. glycerol-3-phosphatase, EC 3.1.3.2, 3.1.3.21
   sn-glycerol 3-phosphate(2-) + H2O -> glycerol + phosphate  (cytosol)
   Genes: NCNIDKKO_02466 or NCNIDKKO_02286

16. Glycerol dehydrogenase, EC 1.1.1.6
   glycerol + NAD(1-) -> dihydroxyacetone + hydron + NADH(2-)  (cytosol)
   Genes: NCNIDKKO_05624

17. Dihydroxyacetone phosphotransferase, EC 2.7.1.121
   dihydroxyacetone + phosphonatoenolpyruvate -> glycerone phosphate(2-) + pyruvate  (cytosol)
   Genes: NCNIDKKO_03085 and NCNIDKKO_03082 and NCNIDKKO_04565 and NCNIDKKO_04564 and NCNIDKKO_03084

18. Rhamnulose-1-phosphate aldolase, EC 4.1.2.19
   L-rhamnulose 1-phosphate(2-) <-> glycerone phosphate(2-) + (S)-lactaldehyde  (cytosol)
   Genes: NCNIDKKO_05674

19. Tagatose-bisphosphate aldolase, EC 4.1.2.40
   D-tagatofuranose 1,6-bisphosphate(4-) <-> glycerone phosphate(2-) + glyceraldehyde 3-phosphate(2-)  (cytosol)
   Genes: (NCNIDKKO_00691 and NCNIDKKO_00684) or (NCNIDKKO_04179 and NCNIDKKO_04180)

20. glycerol-3-phosphate dehydrogenase (NADP), EC 1.1.1.94
   sn-glycerol 3-phosphate(2-) + NADP(3-) <-> glycerone phosphate(2-) + hydron + NADPH(4-)  (cytosol)
   Genes: NCNIDKKO_00107

21. L-fuculose 1-phosphate aldolase, EC 4.1.2.17
   L-fuculose 1-phosphate(2-) <-> glycerone phosphate(2-) + (S)-lactaldehyde  (cytosol)
   Genes: NCNIDKKO_04905 or NCNIDKKO_04973

22. alkaline phosphatase, EC 3.1.3, 3.1.3.1, 3.1.3.2
   glycerone phosphate(2-) + H2O -> dihydroxyacetone + phosphate  (cytosol)
   Genes: NCNIDKKO_04834

23. lactaldehyde dehydrogenase, EC 1.2.1.22
   H2O + (S)-lactaldehyde + NAD(1-) -> 2 hydron + (S)-lactate + NADH(2-)  (cytosol)
   Genes: NCNIDKKO_03283

24. sorbitol-6-phosphate dehydrogenase, EC 1.1.1.140
   NAD(1-) + D-glucitol 6-phosphate(2-) <-> beta-D-fructofuranose 6-phosphate(2-) + hydron + NADH(2-)  (cytosol)
   Genes: NCNIDKKO_04853

25. mannose-6-phosphate isomerase, EC 5.3.1.8
   alpha-D-mannose 6-phosphate(2-) <-> beta-D-fructofuranose 6-phosphate(2-)  (cytosol)
   Genes: NCNIDKKO_03466

26. mannitol-1-phosphate 5-dehydrogenase, EC 1.1.1.17
   D-mannitol 1-phosphate(2-) + NAD(1-) <-> beta-D-fructofuranose 6-phosphate(2-) + hydron + NADH(2-)  (cytosol)
   Genes: NCNIDKKO_00120

27. D-fructose 6-phosphate phosphatase
   beta-D-fructofuranose 6-phosphate(2-) + H2O -> beta-D-fructofuranose + phosphate  (cytosol)
   Genes: NCNIDKKO_02466 or NCNIDKKO_00006 or NCNIDKKO_04834 or NCNIDKKO_04429 or NCNIDKKO_05797

28. xylose isomerase, EC 5.3.1.5
   D-glucopyranose <-> beta-D-fructofuranose  (cytosol)
   Genes: NCNIDKKO_00159

29. hexokinase (D-fructose:ATP), EC 2.7.1.1, 2.7.1.4
   ATP(4-) + beta-D-fructofuranose -> ADP(3-) + beta-D-fructofuranose 6-phosphate(2-) + hydron  (cytosol)
   Genes: NCNIDKKO_01996

30. Allulose 6-phosphate epimerase, EC 5.1.3, 5.1.3.-
   D-psicose 6-phosphate(2-) <-> beta-D-fructofuranose 6-phosphate(2-)  (cytosol)
   Genes: NCNIDKKO_05429

31. Galactitol-1-phosphate dehydrogenase, EC 1.1.1.251, 1.1.1.
   galactitol 1-phosphate(2-) + NAD(1-) <-> hydron + NADH(2-) + D-tagatopyranose 1-phosphate(2-)  (cytosol)
   Genes: NCNIDKKO_04175

32. Mannonate oxidoreductase, EC 1.1.1.57
   D-mannonate + NAD(1-) <-> D-fructofuranuronate + hydron + NADH(2-)  (cytosol)
   Genes: NCNIDKKO_00838 and NCNIDKKO_03419

33. glucuronate isomerase (D-glucuronate), EC 5.3.1.12
   D-glucopyranuronate <-> D-fructofuranuronate  (cytosol)
   Genes: NCNIDKKO_00726

34. tagaturonate reductase, EC 1.1.1.58
   D-altronate + NAD(1-) <-> hydron + NADH(2-) + D-tagaturonate  (cytosol)
   Genes: NCNIDKKO_03391

35. 2-dehydro-L-gulonate reductase (NADH)
   2-dehydro-L-idonate + hydron + NADH(2-) -> L-idonate + NAD(1-)  (cytosol)
   Genes: NCNIDKKO_00173

36. L-idonate 5-dehydrogenase, EC 1.1.1.264, 1.1.1.366
   5-dehydro-D-gluconate + hydron + NADH(2-) <-> L-idonate + NAD(1-)  (cytosol)
   Genes: GAP

37. ureidoglycolate dehydrogenase, EC 1.1.1.154, 1.1.1.350
   NAD(1-) + (-)-ureidoglycolate -> hydron + NADH(2-) + oxalurate  (cytosol)
   Genes: NCNIDKKO_02148

38. 2,5-diketo-D-gluconate reductase (NADPH), EC 1.1.1, 1.1.1.215
   2,5-didehydro-D-gluconate + hydron + NADPH(4-) -> 5-dehydro-D-gluconate + NADP(3-)  (cytosol)
   Genes: NCNIDKKO_00173

39. 5-keto-D-gluconate 5-reductase
   D-gluconate + NAD(1-) <-> 5-dehydro-D-gluconate + hydron + NADH(2-)  (cytosol)
   Genes: NCNIDKKO_05078

40. L-indonate 5-dehydrogenase (NADP), EC 1.1.1.264
   5-dehydro-D-gluconate + hydron + NADPH(4-) -> L-idonate + NADP(3-)  (cytosol)
   Genes: GAP

41. aldehyde dehydrogenase (acetaldehyde, NADP), EC 1.2.1.-, 1.2.1.4, 1.2.1.5
   acetaldehyde + H2O + NADP(3-) -> acetate + 2 hydron + NADPH(4-)  (cytosol)
   Genes: NCNIDKKO_00132 or NCNIDKKO_00847 or NCNIDKKO_00854 or NCNIDKKO_02130

42. 2-dehydro-L-gulonate reductase (NADPH)
   2-dehydro-L-idonate + hydron + NADPH(4-) -> L-idonate + NADP(3-)  (cytosol)
   Genes: NCNIDKKO_00173

43. aldehyde dehydrogenase (propanal, NADP)
   H2O + NADP(3-) + propanal -> 2 hydron + NADPH(4-) + propionate  (cytosol)
   Genes: NCNIDKKO_00132 or NCNIDKKO_00847

44. Hydroxypyruvate reductase (NADPH), EC 1.1.1, 1.1.1.79, 1.1.1.81
   hydron + 3-hydroxypyruvate + NADPH(4-) -> D-glycerate + NADP(3-)  (cytosol)
   Genes: NCNIDKKO_02837 or NCNIDKKO_00173

45. 1,3-propanediol dehydrogenase
   3-hydroxypropanal + hydron + NADPH(4-) <-> propane-1,3-diol + NADP(3-)  (cytosol)
   Genes: NCNIDKKO_00847

46. acrylyl-CoA reductase, EC 1.3.1.-, 1.3.1.84
   NADP(3-) + propionyl-CoA(4-) <-> hydron + NADPH(4-) + acryloyl-CoA(4-)  (cytosol)
   Genes: NCNIDKKO_00564

47. 3-keto-L-gulonate 6-phosphate decarboxylase, EC 4.1.1.85
   3-dehydro-L-gulonate 6-phosphate + hydron -> CO2 + L-xylulose 5-phosphate(2-)  (cytosol)
   Genes: NCNIDKKO_01244 or NCNIDKKO_00137

48. L-xylulose 5-phosphate 3-epimerase, EC 5.-.-.-, 5.1.3.22
   L-xylulose 5-phosphate(2-) -> L-ribulose 5-phosphate(2-)  (cytosol)
   Genes: NCNIDKKO_01245 or NCNIDKKO_00136

49. L-ribulose-phosphate 4-epimerase, EC 5.1.3.4
   L-ribulose 5-phosphate(2-) <-> D-xylulose 5-phosphate(2-)  (cytosol)
   Genes: NCNIDKKO_01609 or NCNIDKKO_00133

50. 2,3 dioxo-L-gulonate reductase, EC 1.1.1.130
   2,3-diketogulonate + hydron + NADH(2-) -> 3-dehydro-L-gulonate + NAD(1-)  (cytosol)
   Genes: NCNIDKKO_00147

51. 3-keto-L-gulonate kinase, EC 2.7.1.53
   3-dehydro-L-gulonate + ATP(4-) -> 3-dehydro-L-gulonate 6-phosphate + ADP(3-) + hydron  (cytosol)
   Genes: NCNIDKKO_00139

52. 2,5-diketo-D-gluconate reductase
   2,5-didehydro-D-gluconate + hydron + NADPH(4-) -> 2-dehydro-L-idonate + NADP(3-)  (cytosol)
   Genes: NCNIDKKO_00845 or NCNIDKKO_01777

53. 2-Dehydro-L-gulonate reductase to gluconate (NADH)
   2-dehydro-L-idonate + hydron + NADH(2-) -> D-gluconate + NAD(1-)  (cytosol)
   Genes: NCNIDKKO_00173

54. L-galactonate oxidoreductase, EC 1.1.1.
   L-galactonate + NAD(1-) -> hydron + NADH(2-) + D-tagaturonate  (cytosol)
   Genes: NCNIDKKO_00837

55. Hydroxypyruvate reductase (NADH), EC 1.1.1.26, 1.1.1.29, 1.1.1.81
   hydron + 3-hydroxypyruvate + NADH(2-) -> D-glycerate + NAD(1-)  (cytosol)
   Genes: NCNIDKKO_02837 or NCNIDKKO_00173

56. 7-?-hydroxysteroid dehydrogenase
   Cholate c + NAD(1-) -> 3alpha,12alpha-dihydroxy-7-oxo-5beta-cholanate + hydron + NADH(2-)  (cytosol)
   Genes: NCNIDKKO_03476

57. Propane-1,2-diol:NADP+ 1-oxidoreductase, EC 1.1.1
   hydron + (R)-lactaldehyde + NADPH(4-) -> (R)-propane-1,2-diol + NADP(3-)  (cytosol)
   Genes: NCNIDKKO_01939

58. gamma-glutamyl-gamma aminobutyric acid dehydrogenase, EC 1.2.1.-
   gamma-glutamyl-gamma-aminobutyraldehyde + H2O + NADP(3-) <-> 4-(L-gamma-glutamylamino)butanoate + 2 hydron + NADPH(4-)  (cytosol)
   Genes: GAP

59. gamma-glutamyl-gamma-aminobutyric acid hydrolase, EC 3.5.1.94
   4-(L-gamma-glutamylamino)butanoate + H2O -> gamma-aminobutyric acid + L-glutamate(1-)  (cytosol)
   Genes: GAP

60. gamma glutamyl putrescine synthase, EC 6.3.1.11
   ATP(4-) + L-glutamate(1-) + 1,4-butanediammonium -> ADP(3-) + gamma-L-glutamylputrescinium(1+) + hydron + phosphate  (cytosol)
   Genes: GAP

61. gamma glutamyl putrescine oxidase
   gamma-L-glutamylputrescinium(1+) + H2O + dioxygen -> gamma-glutamyl-gamma-aminobutyraldehyde + hydrogen peroxide + ammonium  (cytosol)
   Genes: GAP

62. 2,5-diketo-D-gluconate reductase (NADH)
   2,5-didehydro-D-gluconate + hydron + NADH(2-) -> 5-dehydro-D-gluconate + NAD(1-)  (cytosol)
   Genes: NCNIDKKO_00173

63. 5-dehydro-D-gluconate reductase, EC 1.1.1, 1.1.1.69
   5-dehydro-D-gluconate + hydron + NADPH(4-) -> D-gluconate + NADP(3-)  (cytosol)
   Genes: GAP

64. oxepin-CoA hydrolase/ 3-oxo-5,6-dehydrosuberyl-CoA semialdehyde dehydrogenase (NADP+)
   2-oxepin-2(3H)-ylideneacetyl-CoA(4-) + 2 H2O + NADP(3-) -> 3-oxo-5,6-dehydrosuberyl-CoA(5-) + 2 hydron + NADPH(4-)  (cytosol)
   Genes: GAP

65. 3-oxo-5,6-dehydrosuberyl-CoA thiolase, EC 2.3.1.223
   3-oxo-5,6-dehydrosuberyl-CoA(5-) + coenzyme A(4-) -> 2,3-didehydroadipoyl-CoA(5-) + acetyl-CoA(4-)  (cytosol)
   Genes: GAP

66. 2,3-dehydroadipyl-CoA hydratase, EC 4.2.1.17
   2,3-didehydroadipoyl-CoA(5-) + H2O <-> (3S)-hydroxyadipyl-CoA(5-)  (cytosol)
   Genes: GAP

67. 3-hydroxyadipyl-CoA dehydrogenase (NAD+), EC 1.1.1.157, 1.1.1.35
   (3S)-hydroxyadipyl-CoA(5-) + NAD(1-) <-> hydron + NADH(2-) + 3-oxoadipyl-CoA(5-)  (cytosol)
   Genes: GAP

68. Oxalyl-CoA decarboxylase, EC 4.1.1.8
   hydron + oxalyl-CoA(5-) -> CO2 + formyl-CoA(4-)  (cytosol)
   Genes: NCNIDKKO_04515

69. Formyl-CoA Transferase, EC 2.8.3.16
   formyl-CoA(4-) + oxalate(2-) <-> formate + oxalyl-CoA(5-)  (cytosol)
   Genes: NCNIDKKO_04517

70. 2-Dehydro-L-gulonate reductase to gluconate (NADPH)
   2-dehydro-L-idonate + hydron + NADPH(4-) -> D-gluconate + NADP(3-)  (cytosol)
   Genes: NCNIDKKO_00173

71. 3-sulfolactaldehyde reductase
   hydron + NADH(2-) + 3-sulfolactaldehyde(1-) -> 3-sulfopropanediol(1-) + NAD(1-)  (cytosol)
   Genes: NCNIDKKO_05705

72. 2,3-dihydroxyphenylpropionate dehydrogenase, EC 1.3.1.87
   3-(cis-5,6-dihydroxycyclohexa-1,3-dienyl)propanoate + NAD(1-) -> 3-(2,3-dihydroxyphenyl)propanoate + hydron + NADH(2-)  (cytosol)
   Genes: GAP

73. 2,3-dihydroxypheylpropionate 1,2-dioxygenase, EC 1.13.11.16
   3-(2,3-dihydroxyphenyl)propanoate + dioxygen -> hydron + 2-hydroxy-6-oxonona-2,4-dienedioate  (cytosol)
   Genes: GAP

74. lacaldehyde reductase (S-propane-1,2-diol forming)
   hydron + (S)-lactaldehyde + NADPH(4-) -> (S)-propane-1,2-diol + NADP(3-)  (cytosol)
   Genes: NCNIDKKO_01939

75. Cinnamate dioxygenase, EC 1.14.12.19
   trans-cinnamate + hydron + NADH(2-) + dioxygen -> (E)-3-[(5S,6R)-5,6-dihydroxycyclohexa-1,3-dienyl]acrylate + NAD(1-)  (cytosol)
   Genes: GAP

76. 2,3-dihydroxycinnamate dehydrogenase, EC 1.3.1.87
   (E)-3-[(5S,6R)-5,6-dihydroxycyclohexa-1,3-dienyl]acrylate + NAD(1-) -> trans-caffeate + hydron + NADH(2-)  (cytosol)
   Genes: GAP

77. 2,3-dihydroxycinnamate 1,2-dioxygenase, EC 1.13.11.16
   trans-caffeate + dioxygen -> hydron + 2-hydroxy-6-oxonona-2,4,7-trienedioate  (cytosol)
   Genes: GAP

78. 3-(3-hydroxy-phenyl)propionate hydroxylase, EC 1.14.13.127
   3-(3-hydroxyphenyl)propanoate + hydron + NADH(2-) + dioxygen -> 3-(2,3-dihydroxyphenyl)propanoate + H2O + NAD(1-)  (cytosol)
   Genes: GAP

79. malate decarboxylating oxidoreductase (decarboxylating), EC 1.1.1.83
   (R)-malate(2-) + NAD(1-) -> CO2 + NADH(2-) + pyruvate  (cytosol)
   Genes: GAP

80. Phenylpropanoate Dioxygenase, EC 1.14.12.19
   hydron + NADH(2-) + dioxygen + 3-phenylpropionate -> 3-(cis-5,6-dihydroxycyclohexa-1,3-dienyl)propanoate + NAD(1-)  (cytosol)
   Genes: GAP

81. aldehyde dehydrogenase (phenylacetaldehyde, NAD), EC 1.2.1.39, 1.2.1.5
   H2O + NAD(1-) + phenylacetaldehyde <-> 2 hydron + NADH(2-) + phenylacetate  (cytosol)
   Genes: GAP

82. 3-hydroxycinnamate hydroxylase, EC 1.14.13.127
   trans-3-coumarate + hydron + NADH(2-) + dioxygen -> trans-caffeate + H2O + NAD(1-)  (cytosol)
   Genes: GAP

83. 3-Hydroxypropanal Dehydrogenase
   3-hydroxypropanal + H2O + NAD(1-) -> 3-hydroxypropionate + 2 hydron + NADH(2-)  (cytosol)
   Genes: GAP

84. Methylmalonyl-CoA decarboxylase, EC 4.1.1.41, 4.1.1.9
   hydron + (S)-methylmalonyl-CoA(5-) -> CO2 + propionyl-CoA(4-)  (cytosol)
   Genes: GAP

85. Phosphate acetyltransferase, EC 2.3.1.222, 2.3.1.8
   phosphate + propionyl-CoA(4-) -> coenzyme A(4-) + propanoyl phosphate(2-)  (cytosol)
   Genes: NCNIDKKO_04434

86. acetate-CoA ligase (ADP-forming), EC 6.2.1.13
   ATP(4-) + coenzyme A(4-) + propionate -> ADP(3-) + phosphate + propionyl-CoA(4-)  (cytosol)
   Genes: NCNIDKKO_05458 or NCNIDKKO_01948

87. 2-methylcitrate synthase, EC 2.3.3.5
   H2O + oxaloacetate(2-) + propionyl-CoA(4-) -> 2-methylcitrate(3-) + coenzyme A(4-) + hydron  (cytosol)
   Genes: NCNIDKKO_01946

88. 2-methylcitrate dehydratase, EC 4.2.1.79
   2-methylcitrate(3-) -> (Z)-but-2-ene-1,2,3-tricarboxylate + H2O  (cytosol)
   Genes: NCNIDKKO_01947

89. 2-methylisocitrate dehydratase, EC 4.2.1.99
   (Z)-but-2-ene-1,2,3-tricarboxylate + H2O <-> (2S,3R)-3-hydroxybutane-1,2,3-tricarboxylate  (cytosol)
   Genes: NCNIDKKO_01673

90. methylisocitrate lyase, EC 4.1.3.30
   (2S,3R)-3-hydroxybutane-1,2,3-tricarboxylate <-> pyruvate + succinate(2-)  (cytosol)
   Genes: NCNIDKKO_01944

91. 2-dehydro-3-deoxy-6-phosphogalactonate aldolase, EC 4.1.2.21, 4.1.2.55
   6-phosphonato-2-dehydro-3-deoxy-D-galactate(3-) <-> glyceraldehyde 3-phosphate(2-) + pyruvate  (cytosol)
   Genes: NCNIDKKO_00011

92. Glyceraldehyde-3-phosphate phosphatase
   glyceraldehyde 3-phosphate(2-) + H2O -> D-glyceraldehyde + phosphate  (cytosol)
   Genes: NCNIDKKO_03601

93. 2-dehydro-3-deoxy-D-arabinonate Aldolase
   2-dehydro-3-deoxy-D-arabinonate <-> (Z)-1,2-ethenediol + pyruvate  (cytosol)
   Genes: NCNIDKKO_01404

94. 2-keto-3-deoxy-L-rhamnonate aldolase
   2-dehydro-3-deoxy-L-rhamnonate <-> (S)-lactaldehyde + pyruvate  (cytosol)
   Genes: NCNIDKKO_04372

95. Propanoyl-CoA: succinate CoA-transferase, EC 2.8.3.1
   propionyl-CoA(4-) + succinate(2-) -> propionate + succinyl-CoA(5-)  (cytosol)
   Genes: GAP

96. Methylmalonyl-CoA mutase
   succinyl-CoA(5-) -> (S)-methylmalonyl-CoA(5-)  (cytosol)
   Genes: NCNIDKKO_05172

97. maltose O-acetyltransferase, EC 2.3.1.79
   acetyl-CoA(4-) + maltose <-> 1-O-acetylmaltose + coenzyme A(4-)  (cytosol)
   Genes: NCNIDKKO_02083

98. D-glucose O-acetyltransferase, EC 2.3.1.79
   acetyl-CoA(4-) + D-glucopyranose <-> 6-O-acetyl-beta-D-glucose + coenzyme A(4-)  (cytosol)
   Genes: NCNIDKKO_02083

99. 2-Oxobutanoate formate lyase, EC 2.3.1, 2.3.1.54
   2-oxobutanoate + coenzyme A(4-) -> formate + propionyl-CoA(4-)  (cytosol)
   Genes: (NCNIDKKO_02559 and NCNIDKKO_02560 and NCNIDKKO_04744) or (NCNIDKKO_02559 and NCNIDKKO_02560) or (NCNIDKKO_02559 and NCNIDKKO_00707)

100. phenylacetate-CoA ligase, EC 6.2.1.30
   ATP(4-) + coenzyme A(4-) + phenylacetate -> adenosine 5'-monophosphate(2-) + phenylacetyl-CoA(4-) + diphosphate(3-)  (cytosol)
   Genes: GAP

101. phenylacetyl-CoA thioesterase
   H2O + phenylacetyl-CoA(4-) -> coenzyme A(4-) + hydron + phenylacetate  (cytosol)
   Genes: GAP

102. NADPH-dependent curcumin reductase
   curcumin + hydron + NADPH(4-) -> dihydrocurcumin + NADP(3-)  (cytosol)
   Genes: GAP

103. NADPH-dependent dihydrocurcumin reductase
   dihydrocurcumin + hydron + NADPH(4-) -> NADP(3-) + tetrahydrocurcumin  (cytosol)
   Genes: GAP

104. myo-Inositol:oxygen oxidoreductase, EC 1.13.99.1
   myo-inositol + dioxygen <-> D-glucopyranuronate + H2O + hydron  (cytosol)
   Genes: GAP

105. ring 1,2-phenylacetyl-CoA epoxidase (NADPH)
   hydron + NADPH(4-) + dioxygen + phenylacetyl-CoA(4-) -> H2O + NADP(3-) + 2-(1,2-epoxy-1,2-dihydrophenyl)acetyl-CoA(4-)  (cytosol)
   Genes: GAP

106. ring 1,2-epoxyphenylacetyl-CoA isomerase (oxepin-CoA forming)
   2-(1,2-epoxy-1,2-dihydrophenyl)acetyl-CoA(4-) <-> 2-oxepin-2(3H)-ylideneacetyl-CoA(4-)  (cytosol)
   Genes: GAP

107. 2-hydroxy-6-ketononotrienedioate hydrolase, EC 3.7.1.14
   H2O + 2-hydroxy-6-oxonona-2,4,7-trienedioate -> fumarate(2-) + hydron + 2-oxopent-4-enoate  (cytosol)
   Genes: GAP

108. 2-oxopent-4-enoate hydratase, EC 4.2.1.80
   H2O + 2-oxopent-4-enoate -> (S)-4-hydroxy-2-oxopentanoate  (cytosol)
   Genes: GAP

109. 4-hydroxy-2-oxopentanoate aldolase, EC 4.1.2, 4.1.2.n4, 4.1.3.39
   (S)-4-hydroxy-2-oxopentanoate -> acetaldehyde + pyruvate  (cytosol)
   Genes: GAP

110. 2-hydroxy-6-ketonona-2,4-dienedioic acid hydrolase, EC 3.7.1.14
   H2O + 2-hydroxy-6-oxonona-2,4-dienedioate -> hydron + 2-oxopent-4-enoate + succinate(2-)  (cytosol)
   Genes: GAP

111. acetyl-CoA:acetoacetyl-CoA transferase, EC 2.8.3.8, 2.8.3.9
   acetoacetate + acetyl-CoA(4-) -> acetoacetyl-CoA(4-) + acetate  (cytosol)
   Genes: (NCNIDKKO_04343 and NCNIDKKO_04342) or NCNIDKKO_03567

112. Acetyl-CoA:hexanoate-CoA transferase, EC 2.8.3.8
   acetyl-CoA(4-) + hexanoate -> acetate + hexanoyl-CoA(4-)  (cytosol)
   Genes: NCNIDKKO_04343 and NCNIDKKO_04342

113. glucuronate isomerase (D-galacturonate), EC 5.3.1.12
   aldehydo-D-galacturonate <-> D-tagaturonate  (cytosol)
   Genes: NCNIDKKO_00726

114. trehalose-6-phosphate hydrolase, EC 3.2.1.122, 3.2.1.93
   H2O + alpha,alpha-trehalose 6-phosphate(2-) -> D-glucopyranose 6-phosphate(2-) + D-glucopyranose  (cytosol)
   Genes: NCNIDKKO_01306

115. Fructoselysine phosphate deglycase
   fructoselysine 6-phosphate(1-) + H2O <-> D-glucopyranose 6-phosphate(2-) + L-lysinium(1+)  (cytosol)
   Genes: GAP

116. trehalose-phosphatase, EC 3.1.3.12
   H2O + alpha,alpha-trehalose 6-phosphate(2-) -> phosphate + alpha,alpha-trehalose  (cytosol)
   Genes: NCNIDKKO_03804

117. alpha,alpha-trehalase, EC 3.2.1.28
   H2O + alpha,alpha-trehalose -> 2 D-glucopyranose  (cytosol)
   Genes: NCNIDKKO_00218

118. UDPglucose 4-epimerase, EC 5.1.3.2
   UDP-alpha-D-glucose(2-) <-> UDP-alpha-D-galactose(2-)  (cytosol)
   Genes: NCNIDKKO_02383

119. hexokinase (D-mannose:ATP), EC 2.7.1.1, 2.7.1.7
   ATP(4-) + D-mannopyranose -> ADP(3-) + hydron + alpha-D-mannose 6-phosphate(2-)  (cytosol)

120. phosphomannomutase, EC 5.4.2.8
   alpha-D-mannose 1-phosphate(2-) <-> alpha-D-mannose 6-phosphate(2-)  (cytosol)
   Genes: NCNIDKKO_04124

121. mannose 6-phosphate phosphatase
   H2O + alpha-D-mannose 6-phosphate(2-) -> D-mannopyranose + phosphate  (cytosol)
   Genes: NCNIDKKO_02466 or NCNIDKKO_03601 or NCNIDKKO_00006 or NCNIDKKO_05797

122. L-ribulokinase (L-ribulose), EC 2.7.1.16
   ATP(4-) + L-ribulose -> ADP(3-) + hydron + L-ribulose 5-phosphate(2-)  (cytosol)
   Genes: NCNIDKKO_01611

123. 2-dehydro-3-deoxygluconokinase, EC 2.7.1.178, 2.7.1.45
   2-dehydro-3-deoxy-D-gluconate + ATP(4-) -> 2-dehydro-3-deoxy-6-phosphonato-D-gluconate(3-) + ADP(3-) + hydron  (cytosol)
   Genes: NCNIDKKO_00208

124. fructose-1-phosphate kinase, EC 2.7.1.56
   ATP(4-) + beta-D-fructofuranose 1-phosphate(2-) -> ADP(3-) + beta-D-fructofuranose 1,6-bisphosphate(4-) + hydron  (cytosol)
   Genes: NCNIDKKO_04275

125. L-fuculokinase, EC 2.7.1.51
   ATP(4-) + L-fuculose -> ADP(3-) + L-fuculose 1-phosphate(2-) + hydron  (cytosol)
   Genes: NCNIDKKO_04978

126. N-acetyl-D-mannosamine kinase, EC 2.7.1.60
   N-acetyl-D-mannosamine + ATP(4-) -> N-acetyl-D-mannopyranosamine 6-phosphate(2-) + ADP(3-) + hydron  (cytosol)
   Genes: NCNIDKKO_00598

127. N-acetylmannosamine 6-phosphate epimerase, EC 5.1.3.9
   N-acetyl-D-mannopyranosamine 6-phosphate(2-) <-> N-acetyl-D-glucosamine 6-phosphate(2-)  (cytosol)
   Genes: NCNIDKKO_00597

128. N-acetylglucosamine-6-phosphate deacetylase, EC 3.5.1.25
   N-acetyl-D-glucosamine 6-phosphate(2-) + H2O -> acetate + alpha-D-glucosamine 6-phosphate(1-)  (cytosol)
   Genes: NCNIDKKO_02288

129. glucosamine-6-phosphate deaminase, EC 3.5.99.6
   alpha-D-glucosamine 6-phosphate(1-) + H2O -> beta-D-fructofuranose 6-phosphate(2-) + ammonium  (cytosol)
   Genes: NCNIDKKO_02289

130. 2-dehydro-3-deoxygalactonokinase, EC 2.7.1.178, 2.7.1.58
   2-dehydro-3-deoxy-D-galactonate + ATP(4-) -> 6-phosphonato-2-dehydro-3-deoxy-D-galactate(3-) + ADP(3-) + hydron  (cytosol)
   Genes: NCNIDKKO_00010 and NCNIDKKO_05764

131. ribose 1-phosphokinase
   ATP(4-) + alpha-D-ribose 1-phosphate(2-) -> ADP(3-) + hydron + alpha-D-ribose 1,5-bisphosphate(4-)  (cytosol)

132. ribose-1,5-bisphosphokinase, EC 2.7.4.23
   ATP(4-) + alpha-D-ribose 1,5-bisphosphate(4-) -> ADP(3-) + 5-O-phosphonato-alpha-D-ribofuranosyl diphosphate(5-)  (cytosol)
   Genes: NCNIDKKO_05419

133. Allose kinase, EC 2.7.1.55
   aldehydo-D-allose + ATP(4-) -> ADP(3-) + D-allose 6-phosphate(2-) + hydron  (cytosol)
   Genes: NCNIDKKO_05431

134. Allose 6-phosphate isomerase, EC 5.3.1.6
   D-allose 6-phosphate(2-) <-> D-psicose 6-phosphate(2-)  (cytosol)
   Genes: NCNIDKKO_05423

135. rhamnulokinase, EC 2.7.1.5
   ATP(4-) + L-rhamnulose -> ADP(3-) + hydron + L-rhamnulose 1-phosphate(2-)  (cytosol)
   Genes: NCNIDKKO_05672

136. L-xylulokinase, EC 2.7.1.53
   ATP(4-) + L-xylulose -> ADP(3-) + hydron + L-xylulose 5-phosphate(2-)  (cytosol)
   Genes: NCNIDKKO_01611 or NCNIDKKO_00139

137. ?-D-ribose 1-methylphosphonate 5-triphosphate synthase
   ATP(4-) + methylphosphonate(1-) -> adenine + alpha-D-ribose 1-methylphosphonate 5-triphosphate(5-)  (cytosol)
   Genes: NCNIDKKO_05417 and NCNIDKKO_05413 and NCNIDKKO_05414 and NCNIDKKO_05412

138. RPnTP hydrolase
   H2O + alpha-D-ribose 1-methylphosphonate 5-triphosphate(5-) -> hydron + diphosphate(3-) + alpha-D-ribose 1-methylphosphonate 5-phosphate(3-)  (cytosol)
   Genes: NCNIDKKO_05418

139. carbon-phosphorous lyase
   alpha-D-ribose 1-methylphosphonate 5-phosphate(3-) -> methane + 5-phosphonato-alpha-D-ribose cyclic-1,2-phosphate(3-)  (cytosol)
   Genes: NCNIDKKO_05415

140. 5-phospho-?-D-ribosyl 1,2-cyclic phosphate phosphodiesterase
   H2O + 5-phosphonato-alpha-D-ribose cyclic-1,2-phosphate(3-) -> hydron + alpha-D-ribose 1,5-bisphosphate(4-)  (cytosol)
   Genes: NCNIDKKO_05421

141. Fructoselysine Kinase
   ATP(4-) + fructosyllysine(1+) -> ADP(3-) + fructoselysine 6-phosphate(1-) + hydron  (cytosol)
   Genes: GAP

142. 6-deoxy-6-sulfofructose kinase
   ATP(4-) + 6-deoxy-6-sulfo-D-fructofuranose(1-) -> ADP(3-) + hydron + 6-deoxy-6-sulfo-D-fructofuranose 1-phosphate(3-)  (cytosol)
   Genes: NCNIDKKO_05707

143. 6-deoxy-6-sulfofructose-1-phosphate aldolase
   6-deoxy-6-sulfo-D-fructofuranose 1-phosphate(3-) -> glycerone phosphate(2-) + 3-sulfolactaldehyde(1-)  (cytosol)
   Genes: GAP

144. arabinose-5-phosphate isomerase, EC 5.3.1.13
   D-ribulose 5-phosphate(2-) <-> aldehydo-D-arabinose 5-phosphate(2-)  (cytosol)
   Genes: NCNIDKKO_00620 or NCNIDKKO_04856 or NCNIDKKO_05035

145. L-rhamnose isomerase, EC 5.3.1.14
   L-rhamnopyranose <-> L-rhamnulose  (cytosol)
   Genes: NCNIDKKO_05673

146. L(+)-tartrate dehydratase, EC 4.2.1.32
   L-tartrate(2-) -> H2O + oxaloacetate(2-)  (cytosol)
   Genes: NCNIDKKO_00764

147. D-mannonate hydrolyase, EC 4.2.1.8
   D-mannonate -> 2-dehydro-3-deoxy-D-gluconate + H2O  (cytosol)
   Genes: NCNIDKKO_01432

148. altronate hydrolase, EC 4.2.1.7
   D-altronate -> 2-dehydro-3-deoxy-D-gluconate + H2O  (cytosol)
   Genes: NCNIDKKO_00727

149. b-galactosidase, EC 3.2.1.108, 3.2.1.23
   H2O + lactose -> alpha-D-galactose + D-glucopyranose  (cytosol)
   Genes: NCNIDKKO_01956

150. xylose isomerase, EC 5.3.1.5
   D-xylopyranose <-> D-xylulose  (cytosol)
   Genes: NCNIDKKO_00159

151. Phosphoglycolate phosphatase, EC 3.1.3.18
   2-phosphonatoglycolate(3-) + H2O -> glycolate + phosphate  (cytosol)
   Genes: NCNIDKKO_00410

152. Glycolate oxidase
   glycolate + ubiquinone-8 -> glyoxylate + ubiquinol-8  (cytosol)
   Genes: NCNIDKKO_00889 and NCNIDKKO_00891 and NCNIDKKO_00892

153. Glycolate oxidase
   glycolate + menaquinone-8 -> glyoxylate + menaquinol-8  (cytosol)
   Genes: NCNIDKKO_00889 and NCNIDKKO_00891 and NCNIDKKO_00892

154. Glycolate oxidase
   2-demethylmenaquinone-8 + glycolate -> 2-demethylmenaquinol-8 + glyoxylate  (cytosol)
   Genes: NCNIDKKO_00889 and NCNIDKKO_00891 and NCNIDKKO_00892

155. adenosine hydrolase, EC 3.2.2.1, 3.2.2.7, 3.2.2.8
   adenosine + H2O -> adenine + D-ribofuranose  (cytosol)
   Genes: NCNIDKKO_01562

156. L-arabinose isomerase, EC 5.3.1.4, 5.3.1.5
   aldehydo-L-arabinose <-> L-ribulose  (cytosol)
   Genes: NCNIDKKO_01610

157. L-fucose isomerase, EC 5.3.1.3
   alpha-L-fucose <-> L-fuculose  (cytosol)
   Genes: NCNIDKKO_04975

158. N-acetylmuramate 6-phosphate hydrolase, EC 4.2.1.126
   N-acetyl-beta-muramate 6-phosphate + H2O -> N-acetyl-D-glucosamine 6-phosphate(2-) + (R)-lactate  (cytosol)
   Genes: NCNIDKKO_04575

159. Cytidine hydrolase, EC 3.2.2.3, 3.2.2.8
   cytidine + H2O -> cytosine + D-ribofuranose  (cytosol)
   Genes: NCNIDKKO_04266 or NCNIDKKO_02265 or NCNIDKKO_01562

160. Taurine dioxygenase, EC 1.14.11.17
   2-oxoglutarate(2-) + dioxygen + taurine -> ammonioacetaldehyde + CO2 + hydron + sulfite + succinate(2-)  (cytosol)
   Genes: NCNIDKKO_01970

161. phosphopentomutase 2 (deoxyribose), EC 5.4.2.7
   2-deoxy-alpha-D-ribose 1-phosphate(2-) <-> 2-deoxy-D-ribofuranose 5-phosphate(2-)  (cytosol)
   Genes: NCNIDKKO_01510

162. deoxyribose-phosphate aldolase, EC 4.1.2.4
   2-deoxy-D-ribofuranose 5-phosphate(2-) -> acetaldehyde + glyceraldehyde 3-phosphate(2-)  (cytosol)
   Genes: NCNIDKKO_01508

163. N-Acetylneuraminate lyase, EC 4.1.3.3
   N-acetyl-beta-neuraminate -> N-acetyl-D-mannosamine + pyruvate  (cytosol)
   Genes: NCNIDKKO_00594

164. glucarate dehydratase, EC 4.2.1.40
   D-glucarate(2-) -> 5-dehydro-4-deoxy-D-glucarate(2-) + H2O  (cytosol)
   Genes: NCNIDKKO_04958 or NCNIDKKO_04957

165. 5-dehydro-4-deoxyglucarate aldolase, EC 4.1.2.20
   5-dehydro-4-deoxy-D-glucarate(2-) -> 2-hydroxy-3-oxopropanoate + pyruvate  (cytosol)
   Genes: NCNIDKKO_00699

166. hydroxypyruvate isomerase, EC 5.3.1.22
   3-hydroxypyruvate <-> 2-hydroxy-3-oxopropanoate  (cytosol)
   Genes: NCNIDKKO_02139

167. Arbutin 6-phosphate glucohydrolase, EC 3.2.1.86
   arbutin 6-phosphate(2-) + H2O -> D-glucopyranose 6-phosphate(2-) + hydroquinone  (cytosol)
   Genes: NCNIDKKO_05154 or NCNIDKKO_05915

168. Phytase (periplasm)
   6 H2O + myo-inositol hexakisphosphate(12-) -> myo-inositol + 6 phosphate  (periplasm)
   Genes: NCNIDKKO_02641

169. alpha,alpha-trehalase (periplasm), EC 3.2.1.28
   H2O + alpha,alpha-trehalose -> 2 D-glucopyranose  (periplasm)
   Genes: NCNIDKKO_03081

170. Lyxose isomerase, EC 5.3.1.-
   L-lyxopyranose -> L-xylulose  (cytosol)
   Genes: NCNIDKKO_05673

171. aldose-1-epimerase, EC 5.1.3.3
   beta-D-galactose -> alpha-D-galactose  (periplasm)
   Genes: NCNIDKKO_02380

172. UDPgalactose pyrophosphohydrolase, EC 3.6.1.45
   H2O + UDP-alpha-D-galactose(2-) -> alpha-D-galactose 1-phosphate(2-) + 2 hydron + uridine 5'-monophosphate(2-)  (periplasm)
   Genes: NCNIDKKO_02106

173. D-galactose 1-phosphatase, EC 3.1.3.94
   alpha-D-galactose 1-phosphate(2-) + H2O -> alpha-D-galactose + phosphate  (periplasm)
   Genes: NCNIDKKO_02657

174. UDP-N-acetyl-D-glucosamine pyrophosphohydrolase (periplasm), EC 3.6.1.45
   H2O + UDP-N-acetyl-alpha-D-glucosamine(2-) -> N-acetyl-alpha-D-glucosamine 1-phosphate(2-) + 2 hydron + uridine 5'-monophosphate(2-)  (periplasm)
   Genes: NCNIDKKO_02106

175. N-acetyl-D-glucosamine 1-phosphatase (periplasm), EC 3.1.3.10
   N-acetyl-alpha-D-glucosamine 1-phosphate(2-) + H2O -> N-acetyl-D-glucosamine + phosphate  (periplasm)

176. UDP-N-acetyl-D-galactosamine pyrophosphohydrolase (periplasm), EC 3.6.1.45
   H2O + UDP-N-acetyl-alpha-D-galactosamine(2-) -> N-acetyl-alpha-D-galactosamine 1-phosphate(2-) + 2 hydron + uridine 5'-monophosphate(2-)  (periplasm)
   Genes: NCNIDKKO_02106

177. N-acetyl-D-galactosamine 1-phosphatase (periplasm), EC 3.1.3.10
   N-acetyl-alpha-D-galactosamine 1-phosphate(2-) + H2O -> N-acetyl-alpha-D-galactosamine + phosphate  (periplasm)

178. UDP-D-glucuronate pyrophosphohydrolase (periplasm)
   H2O + UDP-alpha-D-glucuronate(3-) -> 1-phosphonato-alpha-D-glucuronate(3-) + 2 hydron + uridine 5'-monophosphate(2-)  (periplasm)
   Genes: NCNIDKKO_02106

179. Glucuronate 1-phosphate phosphatase (periplasm)
   1-phosphonato-alpha-D-glucuronate(3-) + H2O -> D-glucopyranuronate + phosphate  (periplasm)

180. b-galactosidase, EC 3.2.1.108, 3.2.1.23
   H2O + lactose -> alpha-D-galactose + D-glucopyranose  (periplasm)
   Genes: NCNIDKKO_04233

181. L-fucose isomerase, EC 5.3.1.3
   D-arabinopyranose <-> D-ribulose  (cytosol)
   Genes: NCNIDKKO_04975

182. ribose 5-phosphate phosphatase
   H2O + D-ribofuranose 5-phosphate(2-) -> phosphate + D-ribofuranose  (periplasm)
   Genes: NCNIDKKO_05474 or NCNIDKKO_01983

183. Uridine hydrolase, EC 3.2.2.3
   H2O + uridine -> D-ribofuranose + uracil  (cytosol)
   Genes: NCNIDKKO_04266 or NCNIDKKO_02265 or NCNIDKKO_01562

184. galactarate dehydratase, EC 4.2.1.42
   galactarate(2-) -> 5-dehydro-4-deoxy-D-glucarate(2-) + H2O  (cytosol)
   Genes: NCNIDKKO_00696

185. glycerol 2-phosphate phosphatase (periplasmic), EC 3.1.3.19
   glycerol 2-phosphate(2-) + H2O -> glycerol + phosphate  (periplasm)
   Genes: NCNIDKKO_05474 or NCNIDKKO_01983

186. UDPglucose pyrophosphohydrolase, EC 3.6.1.45, 3.6.1.8, 3.6.1.9
   H2O + UDP-alpha-D-glucose(2-) -> D-glucopyranose 1-phosphate(2-) + 2 hydron + uridine 5'-monophosphate(2-)  (periplasm)
   Genes: NCNIDKKO_02106

187. galactonate dehydratase, EC 4.2.1.140, 4.2.1.6
   D-galactonate -> 2-dehydro-3-deoxy-D-galactonate + H2O  (cytosol)
   Genes: NCNIDKKO_00012

188. 2-deoxyglucose-6-phosphatase, EC 3.1.3.68
   2-deoxy-D-glucopyranose 6-phosphate(2-) + H2O -> 2-deoxy-D-glucopyranose + phosphate  (cytosol)
   Genes: NCNIDKKO_05797 or NCNIDKKO_03601 or NCNIDKKO_04429 or NCNIDKKO_02054

189. 6-phospho-beta-glucosidase
   6-phosphonato-beta-D-glucosyl-(1->4)-D-glucose(2-) + H2O -> D-glucopyranose 6-phosphate(2-) + D-glucopyranose  (cytosol)
   Genes: NCNIDKKO_03606 or NCNIDKKO_05915

190. D(-)-tartrate dehydratase, EC 4.2.1.81
   D-tartrate(2-) -> H2O + oxaloacetate(2-)  (cytosol)
   Genes: NCNIDKKO_05388

191. cyclic bis(3->5')diguanylate phosphodiesterase
   c-di-GMP(2-) + H2O -> pGpG(3-) + hydron  (cytosol)
   Genes: NCNIDKKO_04646 or NCNIDKKO_03357 or NCNIDKKO_00209 or NCNIDKKO_03185 or NCNIDKKO_01926

192. D-xylonate dehydratase
   D-xylonate <-> 2-dehydro-3-deoxy-D-arabinonate + H2O  (cytosol)
   Genes: NCNIDKKO_01403

193. Phosphogluconate phosphatase
   6-phosphonatooxy-D-gluconate + H2O -> D-gluconate + phosphate  (cytosol)
   Genes: NCNIDKKO_05922 or NCNIDKKO_04834

194. glycerol-2-phosphate phosphatase, EC 3.1.3.19
   glycerol 2-phosphate(2-) + H2O -> glycerol + phosphate  (cytosol)
   Genes: NCNIDKKO_04695

195. 2-hydroxyethyldisulfide reductase
   2,2'-dithiodiethanol + 2 glutathionate(1-) -> glutathione disulfide(2-) + 2 mercaptoethanol  (cytosol)
   Genes: NCNIDKKO_00867 or NCNIDKKO_04441

196. phenylhydantoinase
   D-5-phenylhydantoin + H2O -> N-carbamoyl-D-phenylglycine  (cytosol)
   Genes: NCNIDKKO_05114

197. chito-oligosaccharide mono-deacetylase
   diacetylchitobiose-6'-phosphate(2-) + H2O -> acetate + N'-monoacetylchitobiose-6'-phosphate(1-)  (cytosol)
   Genes: NCNIDKKO_03605

198. monoacetylchitobiose-6-phosphate hydrolase
   H2O + N'-monoacetylchitobiose-6'-phosphate(1-) -> N-acetyl-D-glucosamine 6-phosphate(2-) + 2-ammonio-2-deoxy-D-glucopyranose  (cytosol)
   Genes: NCNIDKKO_03606

199. erythrose-4-phosphate phosphatase
   D-erythrose 4-phosphate(2-) + H2O -> D-erythrose + phosphate  (cytosol)
   Genes: NCNIDKKO_02466 or NCNIDKKO_04429 or NCNIDKKO_04834 or NCNIDKKO_05797 or NCNIDKKO_03601

200. Ribulose-5-Phosphate Phosphatase
   H2O + D-ribulose 5-phosphate(2-) -> phosphate + D-ribulose  (cytosol)
   Genes: NCNIDKKO_04429

201. 3-phosphohydroxypyruvate phosphatase
   3-phosphonatooxypyruvate(3-) + H2O -> 3-hydroxypyruvate + phosphate  (cytosol)
   Genes: NCNIDKKO_03693

202. L-rhamnonate dehydratase
   L-rhamnonate <-> H2O + 2-dehydro-3-deoxy-L-rhamnonate  (cytosol)
   Genes: NCNIDKKO_04374

203. D-fructose 1-phosphate phosphatase
   beta-D-fructofuranose 1-phosphate(2-) + H2O -> beta-D-fructofuranose + phosphate  (cytosol)
   Genes: NCNIDKKO_04834 or NCNIDKKO_04429 or NCNIDKKO_02466 or NCNIDKKO_00006

204. 2-O-alpha-mannosyl-6-phosphate-D-glycerate hydrolase, EC 3.2.1.170
   H2O + 2-O-(6-phospho-alpha-D-mannosyl)-D-glycerate -> D-glycerate + alpha-D-mannose 6-phosphate(2-)  (cytosol)
   Genes: GAP

205. fructoselysine 3-epimerase
   psicosyllysine(1+) <-> fructosyllysine(1+)  (cytosol)
   Genes: GAP

206. hydroxyphenylacetyl-CoA thioesterase
   3,4-dihydroxyphenylacetyl-CoA(4-) + H2O -> (3,4-dihydroxyphenyl)acetate + coenzyme A(4-) + hydron  (cytosol)
   Genes: GAP

207. sulfoquinovosidase
   H2O + 3-(alpha-D-6-sulfoquinovosyl)-sn-glycerol(1-) -> glycerol + 6-sulfo-alpha-D-quinovose(1-)  (cytosol)
   Genes: GAP

208. sulfoquinovose isomerase
   6-sulfo-alpha-D-quinovose(1-) -> 6-deoxy-6-sulfo-D-fructofuranose(1-)  (cytosol)
   Genes: GAP